Phenylpropanoid biosynthesis in Opitutus terrae (strain DSM 11246 / PB90-1)
Subsystem of Path2Models BMID000000141851, a genome-scale metabolic model of Opitutus terrae (strain DSM 11246 / PB90-1). It holds 2 reactions and 6 genes.
The model assigns no subsystems; reactions are grouped by the KEGG pathway of their KEGG reaction, so a group may be only a fragment of its pathway. Arrows are two-way because the pipeline did not curate directions.

- H2O + cis-beta-D-glucosyl-2-hydroxycinnamate ⇌ cis-2-coumarate + D-glucopyranose in the intracellular. beta-D-Glucosyl-2-coumarinate glucohydrolase (EC 3.2.1.21), encoded by Oter_0270 or Oter_0817 or Oter_1375 or Oter_2190 or Oter_3219 or Oter_3351. KEGG R04998.
- H2O + coumarin ⇌ H(+) + cis-2-coumarate in the intracellular. R04999, no gene assigned. KEGG R04999.